One subsystem of EMBL GEMs Mycobacterium avium subsp avium Env 77, a genome-scale metabolic model of Mycobacterium avium subsp avium Env 77: 3 reactions and 3 genes.
The model file names no subsystems; reactions are grouped by the subsystem or pathway that their identifiers have in BiGG, VMH, KEGG or MetaCyc, so a group may be only a fragment of its pathway.

1. Adenylate kinase (Inorganic triphosphate), EC 2.7.4.3
   AMP + Inorganic triphosphate <-> ADP + Diphosphate  (cytosol)
   Genes: WP_019738641.1

2. CTP synthase  NH3, EC 6.3.4.2
   ATP + Ammonium + UTP -> ADP + CTP + 2 H+ + Phosphate  (cytosol)
   Genes: WP_019738569.1

3. 5-Methylcytosine aminohydrolase, EC 3.5.4.1
   H+ + H2O + 5-Methylcytosine <-> Ammonium + Thymine  (cytosol)
   Genes: WP_019737611.1

Subsystem: Nucleotide Metabolism